A KEGG organism pathway
Organism: Amycolatopsis sp. EV170708-02-1 (Prokaryotes > Bacteria > Actinomycetota > Amycolatopsis)
Genes are placed on KEGG's reference pathway by orthology. The organism may not use every step.

Reactions:
- Trinitrotoluene => 4-Hydroxylamino-2,6-dinitrotoluene. Trinitrotoluene + 2 NADPH + 2 H+ <=> 4-Hydroxylamino-2,6-dinitrotoluene + 2 NADP+ + H2O (R08014, EC 1.-.-.-). Catalysed by N-ethylmaleimide reductase: MJQ72_00550, MJQ72_14915.
- Trinitrotoluene => 4-Hydroxylamino-2,6-dinitrotoluene. Trinitrotoluene + 2 NADH + 2 H+ <=> 4-Hydroxylamino-2,6-dinitrotoluene + 2 NAD+ + H2O (R08017, EC 1.-.-.-). Catalysed by N-ethylmaleimide reductase: MJQ72_00550, MJQ72_14915.
- Trinitrotoluene => 2-Hydroxylamino-4,6-dinitrotoluene. Trinitrotoluene + 2 NADH + 2 H+ <=> 2-Hydroxylamino-4,6-dinitrotoluene + 2 NAD+ + H2O (R08042, EC 1.-.-.-). Catalysed by N-ethylmaleimide reductase: MJQ72_00550, MJQ72_14915.

The pathway described above: Nitrotoluene degradation - Amycolatopsis sp. EV170708-02-1
KEGG pathway amye00633
Class: Metabolism > Xenobiotics biodegradation and metabolism
